One subsystem of Lactobacillus fructivorans KCTC 3543 DSM 20203 (ModelSEED/AGORA2_models), a genome-scale metabolic model of Fructilactobacillus fructivorans: 3 reactions and 4 genes.
The model file names no subsystems; reactions are grouped by the subsystem or pathway that their identifiers have in BiGG, VMH, KEGG or MetaCyc, so a group may be only a fragment of its pathway.

1. beta-1,4-N-acetylmannosaminyltransferase, EC 2.4.1.187
   UDP-N-acetyl-D-mannosamine + Undecaprenyl diphospho N-acetyl-glucosamine ⇌ N-Acetyl-beta-D-mannosaminyl-1,4-N-acetyl-D- glucosaminyldiphosphoundecaprenol + proton + UDP  (cytoplasm)
   Genes: FC73_RS03475

2. UDP-N-acetyl-D-glucosamine 2-epimerase (Hydrolysis), EC 3.2.1.183, 5.1.3.14, 5.1.3.7
   Water + UDP-N-acetyl-alpha-D-glucosamine(2-) ⇌ N-acetyl-D-mannosamine + proton + UDP  (cytoplasm)
   Genes: FC73_RS05540

3. UDP-N-acetylglucosamine 1-carboxyvinyltransferase (EC 2.5.1.7)
   Phosphoenolpyruvate + UDP-N-acetyl-alpha-D-glucosamine(2-) ⇌ hydrogenphosphate + UDP-N-acetyl-3-O-(1-carboxyvinyl)-D-glucosamine  (cytoplasm)
   Genes: FC73_RS04680 or FC73_RS04220

Genes: FC73_RS03475, FC73_RS05540, FC73_RS04680, FC73_RS04220

Subsystem: Aminosugar metabolism